Water-water cycle in an organism or community that the file does not name (part 25 of 43)
Subsystem of Model Exported from COBRA Toolbox (emilpaulitz/PCM), a genome-scale metabolic model of an organism or community that the file does not name. It holds 1219 reactions and 68 genes.

811. photosystem II (PSII_h_EXP_322), EC 1.10.3.9
   2 H2O, water [chloroplast] + 4 H+, proton [chloroplast] + 4 Photon [chloroplast] + 2 Plastoquinone-9 [chloroplast] + 0.00586738 prot_G00210 [chloroplast] + 0.00847227 prot_G00221 [chloroplast] + 0.0043989 prot_G00256 [chloroplast] + 0.00851752 prot_G00338 [chloroplast] + 0.00354605 prot_G00504 [chloroplast] + 0.00411388 prot_G00621 [chloroplast] + 0.00334461 prot_G00713 [chloroplast] + 0.00747528 prot_G01071 [chloroplast] + 0.0106338 prot_G01526 [chloroplast] + 0.0118793 prot_G01577 [chloroplast] + 0.0254697 prot_G01602 [chloroplast] + 0.0033811 prot_G01624 [chloroplast] + 0.00330264 prot_G01630 [chloroplast] + 0.0112498 prot_G01666 [chloroplast] + 0.0170967 prot_G01700 [chloroplast] + 0.00150243 prot_P56781 [chloroplast] + 0.0025454 prot_P56782 [chloroplast] + 0.00239724 prot_P56790 [chloroplast] + 0.00163125 prot_P60129 [chloroplast] + 0.00139477 prot_P61839 [chloroplast] + 0.00161446 prot_P62095 [chloroplast] + 0.00152104 prot_P62100 [chloroplast] + 0.00138054 prot_P62109 [chloroplast] + 0.00172321 prot_P62113 [chloroplast] => O2, oxygen [chloroplast] + 4 H+, proton [thylakoidLumen] + 2 Plastoquinol-9 [chloroplast]
   Genes: ATIshikawa_CG10010 and ATIshikawa_CG10200 and ATIshikawa_CG10300 and ATIshikawa_CG11170 and ATIshikawa_CG11180 and ATIshikawa_CG11190 and ATIshikawa_1G15610 and ATIshikawa_1G42930 and ATIshikawa_1G60460 and ATIshikawa_1G71010 and ATIshikawa_2G14360 and ATIshikawa_2G29790 and ATIshikawa_3G30240 and ATIshikawa_4G14180 and ATIshikawa_5G64990 and AtCg00070 and AtCg00080 and AtCg00220 and AtCg00300 and AtCg00550 and AtCg00560 and AtCg00570 and AtCg00690 and AtCg00700

812. photosystem II (PSII_h_EXP_323), EC 1.10.3.9
   2 H2O, water [chloroplast] + 4 H+, proton [chloroplast] + 4 Photon [chloroplast] + 2 Plastoquinone-9 [chloroplast] + 0.00586738 prot_G00210 [chloroplast] + 0.00847227 prot_G00221 [chloroplast] + 0.0043989 prot_G00256 [chloroplast] + 0.00851752 prot_G00338 [chloroplast] + 0.00354605 prot_G00504 [chloroplast] + 0.00411388 prot_G00621 [chloroplast] + 0.00334461 prot_G00713 [chloroplast] + 0.00747528 prot_G01071 [chloroplast] + 0.0106338 prot_G01526 [chloroplast] + 0.0118793 prot_G01577 [chloroplast] + 0.0109669 prot_G01615 [chloroplast] + 0.0033811 prot_G01624 [chloroplast] + 0.00330264 prot_G01630 [chloroplast] + 0.0112498 prot_G01666 [chloroplast] + 0.0170967 prot_G01700 [chloroplast] + 0.00150243 prot_P56781 [chloroplast] + 0.0025454 prot_P56782 [chloroplast] + 0.00239724 prot_P56790 [chloroplast] + 0.00163125 prot_P60129 [chloroplast] + 0.00139477 prot_P61839 [chloroplast] + 0.00161446 prot_P62095 [chloroplast] + 0.00152104 prot_P62100 [chloroplast] + 0.00138054 prot_P62109 [chloroplast] + 0.00172321 prot_P62113 [chloroplast] => O2, oxygen [chloroplast] + 4 H+, proton [thylakoidLumen] + 2 Plastoquinol-9 [chloroplast]
   Genes: ATIshikawa_CG10010 and ATIshikawa_CG10200 and ATIshikawa_CG10210 and ATIshikawa_CG11170 and ATIshikawa_CG11180 and ATIshikawa_CG11190 and ATIshikawa_1G15610 and ATIshikawa_1G42930 and ATIshikawa_1G60460 and ATIshikawa_1G71010 and ATIshikawa_2G14360 and ATIshikawa_2G29790 and ATIshikawa_3G30240 and ATIshikawa_4G14180 and ATIshikawa_5G64990 and AtCg00070 and AtCg00080 and AtCg00220 and AtCg00300 and AtCg00550 and AtCg00560 and AtCg00570 and AtCg00690 and AtCg00700

813. photosystem II (PSII_h_EXP_324), EC 1.10.3.9
   2 H2O, water [chloroplast] + 4 H+, proton [chloroplast] + 4 Photon [chloroplast] + 2 Plastoquinone-9 [chloroplast] + 0.00586738 prot_G00210 [chloroplast] + 0.00847227 prot_G00221 [chloroplast] + 0.0043989 prot_G00256 [chloroplast] + 0.00851752 prot_G00338 [chloroplast] + 0.00354605 prot_G00504 [chloroplast] + 0.00411388 prot_G00621 [chloroplast] + 0.00334461 prot_G00713 [chloroplast] + 0.0106049 prot_G00799 [chloroplast] + 0.00721216 prot_G01132 [chloroplast] + 0.0170967 prot_G01548 [chloroplast] + 0.0263364 prot_G01553 [chloroplast] + 0.0033811 prot_G01571 [chloroplast] + 0.0118793 prot_G01573 [chloroplast] + 0.00330264 prot_G01630 [chloroplast] + 0.0112498 prot_G01666 [chloroplast] + 0.00150243 prot_P56781 [chloroplast] + 0.0025454 prot_P56782 [chloroplast] + 0.00239724 prot_P56790 [chloroplast] + 0.00163125 prot_P60129 [chloroplast] + 0.00139477 prot_P61839 [chloroplast] + 0.00161446 prot_P62095 [chloroplast] + 0.00152104 prot_P62100 [chloroplast] + 0.00138054 prot_P62109 [chloroplast] + 0.00172321 prot_P62113 [chloroplast] => O2, oxygen [chloroplast] + 4 H+, proton [thylakoidLumen] + 2 Plastoquinol-9 [chloroplast]
   Genes: ATIshikawa_CG10200 and ATIshikawa_CG10250 and ATIshikawa_CG10790 and ATIshikawa_CG11170 and ATIshikawa_CG11460 and ATIshikawa_CG11470 and ATIshikawa_1G15610 and ATIshikawa_1G42930 and ATIshikawa_1G60460 and ATIshikawa_1G71010 and ATIshikawa_2G14360 and ATIshikawa_2G29790 and ATIshikawa_3G30240 and ATIshikawa_3G46160 and ATIshikawa_4G28850 and AtCg00070 and AtCg00080 and AtCg00220 and AtCg00300 and AtCg00550 and AtCg00560 and AtCg00570 and AtCg00690 and AtCg00700

814. photosystem II (PSII_h_EXP_325), EC 1.10.3.9
   2 H2O, water [chloroplast] + 4 H+, proton [chloroplast] + 4 Photon [chloroplast] + 2 Plastoquinone-9 [chloroplast] + 0.00586738 prot_G00210 [chloroplast] + 0.00847227 prot_G00221 [chloroplast] + 0.0043989 prot_G00256 [chloroplast] + 0.00851752 prot_G00338 [chloroplast] + 0.00354605 prot_G00504 [chloroplast] + 0.00411388 prot_G00621 [chloroplast] + 0.00334461 prot_G00713 [chloroplast] + 0.0106049 prot_G00799 [chloroplast] + 0.00721216 prot_G01132 [chloroplast] + 0.0170967 prot_G01548 [chloroplast] + 0.0263364 prot_G01553 [chloroplast] + 0.0033811 prot_G01571 [chloroplast] + 0.00330264 prot_G01630 [chloroplast] + 0.0112498 prot_G01666 [chloroplast] + 0.0118793 prot_G01703 [chloroplast] + 0.00150243 prot_P56781 [chloroplast] + 0.0025454 prot_P56782 [chloroplast] + 0.00239724 prot_P56790 [chloroplast] + 0.00163125 prot_P60129 [chloroplast] + 0.00139477 prot_P61839 [chloroplast] + 0.00161446 prot_P62095 [chloroplast] + 0.00152104 prot_P62100 [chloroplast] + 0.00138054 prot_P62109 [chloroplast] + 0.00172321 prot_P62113 [chloroplast] => O2, oxygen [chloroplast] + 4 H+, proton [thylakoidLumen] + 2 Plastoquinol-9 [chloroplast]
   Genes: ATIshikawa_CG10140 and ATIshikawa_CG10200 and ATIshikawa_CG10790 and ATIshikawa_CG11170 and ATIshikawa_CG11460 and ATIshikawa_CG11470 and ATIshikawa_1G15610 and ATIshikawa_1G42930 and ATIshikawa_1G60460 and ATIshikawa_1G71010 and ATIshikawa_2G14360 and ATIshikawa_2G29790 and ATIshikawa_3G30240 and ATIshikawa_3G46160 and ATIshikawa_4G28850 and AtCg00070 and AtCg00080 and AtCg00220 and AtCg00300 and AtCg00550 and AtCg00560 and AtCg00570 and AtCg00690 and AtCg00700

815. photosystem II (PSII_h_EXP_326), EC 1.10.3.9
   2 H2O, water [chloroplast] + 4 H+, proton [chloroplast] + 4 Photon [chloroplast] + 2 Plastoquinone-9 [chloroplast] + 0.00586738 prot_G00210 [chloroplast] + 0.00847227 prot_G00221 [chloroplast] + 0.0043989 prot_G00256 [chloroplast] + 0.00851752 prot_G00338 [chloroplast] + 0.00354605 prot_G00504 [chloroplast] + 0.00411388 prot_G00621 [chloroplast] + 0.00334461 prot_G00713 [chloroplast] + 0.0106049 prot_G00799 [chloroplast] + 0.00721216 prot_G01132 [chloroplast] + 0.0170967 prot_G01548 [chloroplast] + 0.0263364 prot_G01553 [chloroplast] + 0.0118793 prot_G01573 [chloroplast] + 0.00330264 prot_G01630 [chloroplast] + 0.0112498 prot_G01666 [chloroplast] + 0.0033811 prot_G01706 [chloroplast] + 0.00150243 prot_P56781 [chloroplast] + 0.0025454 prot_P56782 [chloroplast] + 0.00239724 prot_P56790 [chloroplast] + 0.00163125 prot_P60129 [chloroplast] + 0.00139477 prot_P61839 [chloroplast] + 0.00161446 prot_P62095 [chloroplast] + 0.00152104 prot_P62100 [chloroplast] + 0.00138054 prot_P62109 [chloroplast] + 0.00172321 prot_P62113 [chloroplast] => O2, oxygen [chloroplast] + 4 H+, proton [thylakoidLumen] + 2 Plastoquinol-9 [chloroplast]
   Genes: ATIshikawa_CG10200 and ATIshikawa_CG10250 and ATIshikawa_CG10790 and ATIshikawa_CG11170 and ATIshikawa_CG11350 and ATIshikawa_CG11460 and ATIshikawa_1G15610 and ATIshikawa_1G42930 and ATIshikawa_1G60460 and ATIshikawa_1G71010 and ATIshikawa_2G14360 and ATIshikawa_2G29790 and ATIshikawa_3G30240 and ATIshikawa_3G46160 and ATIshikawa_4G28850 and AtCg00070 and AtCg00080 and AtCg00220 and AtCg00300 and AtCg00550 and AtCg00560 and AtCg00570 and AtCg00690 and AtCg00700

816. photosystem II (PSII_h_EXP_327), EC 1.10.3.9
   2 H2O, water [chloroplast] + 4 H+, proton [chloroplast] + 4 Photon [chloroplast] + 2 Plastoquinone-9 [chloroplast] + 0.00586738 prot_G00210 [chloroplast] + 0.00847227 prot_G00221 [chloroplast] + 0.0043989 prot_G00256 [chloroplast] + 0.00851752 prot_G00338 [chloroplast] + 0.00354605 prot_G00504 [chloroplast] + 0.00411388 prot_G00621 [chloroplast] + 0.00334461 prot_G00713 [chloroplast] + 0.0106049 prot_G00799 [chloroplast] + 0.00721216 prot_G01132 [chloroplast] + 0.0263364 prot_G01553 [chloroplast] + 0.0033811 prot_G01571 [chloroplast] + 0.0118793 prot_G01573 [chloroplast] + 0.00330264 prot_G01630 [chloroplast] + 0.0170967 prot_G01661 [chloroplast] + 0.0112498 prot_G01666 [chloroplast] + 0.00150243 prot_P56781 [chloroplast] + 0.0025454 prot_P56782 [chloroplast] + 0.00239724 prot_P56790 [chloroplast] + 0.00163125 prot_P60129 [chloroplast] + 0.00139477 prot_P61839 [chloroplast] + 0.00161446 prot_P62095 [chloroplast] + 0.00152104 prot_P62100 [chloroplast] + 0.00138054 prot_P62109 [chloroplast] + 0.00172321 prot_P62113 [chloroplast] => O2, oxygen [chloroplast] + 4 H+, proton [thylakoidLumen] + 2 Plastoquinol-9 [chloroplast]
   Genes: ATIshikawa_CG10200 and ATIshikawa_CG10250 and ATIshikawa_CG10790 and ATIshikawa_CG11170 and ATIshikawa_CG11340 and ATIshikawa_CG11470 and ATIshikawa_1G15610 and ATIshikawa_1G42930 and ATIshikawa_1G60460 and ATIshikawa_1G71010 and ATIshikawa_2G14360 and ATIshikawa_2G29790 and ATIshikawa_3G30240 and ATIshikawa_3G46160 and ATIshikawa_4G28850 and AtCg00070 and AtCg00080 and AtCg00220 and AtCg00300 and AtCg00550 and AtCg00560 and AtCg00570 and AtCg00690 and AtCg00700

817. photosystem II (PSII_h_EXP_328), EC 1.10.3.9
   2 H2O, water [chloroplast] + 4 H+, proton [chloroplast] + 4 Photon [chloroplast] + 2 Plastoquinone-9 [chloroplast] + 0.00586738 prot_G00210 [chloroplast] + 0.00847227 prot_G00221 [chloroplast] + 0.0043989 prot_G00256 [chloroplast] + 0.00851752 prot_G00338 [chloroplast] + 0.00354605 prot_G00504 [chloroplast] + 0.00411388 prot_G00621 [chloroplast] + 0.00334461 prot_G00713 [chloroplast] + 0.0106049 prot_G00799 [chloroplast] + 0.00721216 prot_G01132 [chloroplast] + 0.0170967 prot_G01548 [chloroplast] + 0.0033811 prot_G01571 [chloroplast] + 0.0118793 prot_G01573 [chloroplast] + 0.00330264 prot_G01630 [chloroplast] + 0.0254697 prot_G01643 [chloroplast] + 0.0112498 prot_G01666 [chloroplast] + 0.00150243 prot_P56781 [chloroplast] + 0.0025454 prot_P56782 [chloroplast] + 0.00239724 prot_P56790 [chloroplast] + 0.00163125 prot_P60129 [chloroplast] + 0.00139477 prot_P61839 [chloroplast] + 0.00161446 prot_P62095 [chloroplast] + 0.00152104 prot_P62100 [chloroplast] + 0.00138054 prot_P62109 [chloroplast] + 0.00172321 prot_P62113 [chloroplast] => O2, oxygen [chloroplast] + 4 H+, proton [thylakoidLumen] + 2 Plastoquinol-9 [chloroplast]
   Genes: ATIshikawa_CG10200 and ATIshikawa_CG10250 and ATIshikawa_CG10640 and ATIshikawa_CG11170 and ATIshikawa_CG11460 and ATIshikawa_CG11470 and ATIshikawa_1G15610 and ATIshikawa_1G42930 and ATIshikawa_1G60460 and ATIshikawa_1G71010 and ATIshikawa_2G14360 and ATIshikawa_2G29790 and ATIshikawa_3G30240 and ATIshikawa_3G46160 and ATIshikawa_4G28850 and AtCg00070 and AtCg00080 and AtCg00220 and AtCg00300 and AtCg00550 and AtCg00560 and AtCg00570 and AtCg00690 and AtCg00700

818. photosystem II (PSII_h_EXP_329), EC 1.10.3.9
   2 H2O, water [chloroplast] + 4 H+, proton [chloroplast] + 4 Photon [chloroplast] + 2 Plastoquinone-9 [chloroplast] + 0.00586738 prot_G00210 [chloroplast] + 0.00847227 prot_G00221 [chloroplast] + 0.0043989 prot_G00256 [chloroplast] + 0.00851752 prot_G00338 [chloroplast] + 0.00354605 prot_G00504 [chloroplast] + 0.00411388 prot_G00621 [chloroplast] + 0.00334461 prot_G00713 [chloroplast] + 0.0106049 prot_G00799 [chloroplast] + 0.00721216 prot_G01132 [chloroplast] + 0.0170967 prot_G01548 [chloroplast] + 0.0263364 prot_G01553 [chloroplast] + 0.00330264 prot_G01630 [chloroplast] + 0.0112498 prot_G01666 [chloroplast] + 0.0118793 prot_G01703 [chloroplast] + 0.0033811 prot_G01706 [chloroplast] + 0.00150243 prot_P56781 [chloroplast] + 0.0025454 prot_P56782 [chloroplast] + 0.00239724 prot_P56790 [chloroplast] + 0.00163125 prot_P60129 [chloroplast] + 0.00139477 prot_P61839 [chloroplast] + 0.00161446 prot_P62095 [chloroplast] + 0.00152104 prot_P62100 [chloroplast] + 0.00138054 prot_P62109 [chloroplast] + 0.00172321 prot_P62113 [chloroplast] => O2, oxygen [chloroplast] + 4 H+, proton [thylakoidLumen] + 2 Plastoquinol-9 [chloroplast]
   Genes: ATIshikawa_CG10140 and ATIshikawa_CG10200 and ATIshikawa_CG10790 and ATIshikawa_CG11170 and ATIshikawa_CG11350 and ATIshikawa_CG11460 and ATIshikawa_1G15610 and ATIshikawa_1G42930 and ATIshikawa_1G60460 and ATIshikawa_1G71010 and ATIshikawa_2G14360 and ATIshikawa_2G29790 and ATIshikawa_3G30240 and ATIshikawa_3G46160 and ATIshikawa_4G28850 and AtCg00070 and AtCg00080 and AtCg00220 and AtCg00300 and AtCg00550 and AtCg00560 and AtCg00570 and AtCg00690 and AtCg00700

819. photosystem II (PSII_h_EXP_33), EC 1.10.3.9
   2 H2O, water [chloroplast] + 4 H+, proton [chloroplast] + 4 Photon [chloroplast] + 2 Plastoquinone-9 [chloroplast] + 0.00586738 prot_G00210 [chloroplast] + 0.00847227 prot_G00221 [chloroplast] + 0.0043989 prot_G00256 [chloroplast] + 0.00851752 prot_G00338 [chloroplast] + 0.00354605 prot_G00504 [chloroplast] + 0.00411388 prot_G00621 [chloroplast] + 0.00334461 prot_G00713 [chloroplast] + 0.00721216 prot_G01132 [chloroplast] + 0.0106338 prot_G01526 [chloroplast] + 0.0170967 prot_G01548 [chloroplast] + 0.0118793 prot_G01573 [chloroplast] + 0.00330264 prot_G01630 [chloroplast] + 0.0254391 prot_G01638 [chloroplast] + 0.0112498 prot_G01666 [chloroplast] + 0.0033811 prot_G01706 [chloroplast] + 0.00150243 prot_P56781 [chloroplast] + 0.0025454 prot_P56782 [chloroplast] + 0.00239724 prot_P56790 [chloroplast] + 0.00163125 prot_P60129 [chloroplast] + 0.00139477 prot_P61839 [chloroplast] + 0.00161446 prot_P62095 [chloroplast] + 0.00152104 prot_P62100 [chloroplast] + 0.00138054 prot_P62109 [chloroplast] + 0.00172321 prot_P62113 [chloroplast] => O2, oxygen [chloroplast] + 4 H+, proton [thylakoidLumen] + 2 Plastoquinol-9 [chloroplast]
   Genes: ATIshikawa_CG10200 and ATIshikawa_CG10250 and ATIshikawa_CG10440 and ATIshikawa_CG11170 and ATIshikawa_CG11350 and ATIshikawa_CG11460 and ATIshikawa_1G15610 and ATIshikawa_1G42930 and ATIshikawa_1G60460 and ATIshikawa_1G71010 and ATIshikawa_2G14360 and ATIshikawa_2G29790 and ATIshikawa_3G30240 and ATIshikawa_4G28850 and ATIshikawa_5G64990 and AtCg00070 and AtCg00080 and AtCg00220 and AtCg00300 and AtCg00550 and AtCg00560 and AtCg00570 and AtCg00690 and AtCg00700

820. photosystem II (PSII_h_EXP_330), EC 1.10.3.9
   2 H2O, water [chloroplast] + 4 H+, proton [chloroplast] + 4 Photon [chloroplast] + 2 Plastoquinone-9 [chloroplast] + 0.00586738 prot_G00210 [chloroplast] + 0.00847227 prot_G00221 [chloroplast] + 0.0043989 prot_G00256 [chloroplast] + 0.00851752 prot_G00338 [chloroplast] + 0.00354605 prot_G00504 [chloroplast] + 0.00411388 prot_G00621 [chloroplast] + 0.00334461 prot_G00713 [chloroplast] + 0.0106049 prot_G00799 [chloroplast] + 0.00721216 prot_G01132 [chloroplast] + 0.0263364 prot_G01553 [chloroplast] + 0.0033811 prot_G01571 [chloroplast] + 0.00330264 prot_G01630 [chloroplast] + 0.0170967 prot_G01661 [chloroplast] + 0.0112498 prot_G01666 [chloroplast] + 0.0118793 prot_G01703 [chloroplast] + 0.00150243 prot_P56781 [chloroplast] + 0.0025454 prot_P56782 [chloroplast] + 0.00239724 prot_P56790 [chloroplast] + 0.00163125 prot_P60129 [chloroplast] + 0.00139477 prot_P61839 [chloroplast] + 0.00161446 prot_P62095 [chloroplast] + 0.00152104 prot_P62100 [chloroplast] + 0.00138054 prot_P62109 [chloroplast] + 0.00172321 prot_P62113 [chloroplast] => O2, oxygen [chloroplast] + 4 H+, proton [thylakoidLumen] + 2 Plastoquinol-9 [chloroplast]
   Genes: ATIshikawa_CG10140 and ATIshikawa_CG10200 and ATIshikawa_CG10790 and ATIshikawa_CG11170 and ATIshikawa_CG11340 and ATIshikawa_CG11470 and ATIshikawa_1G15610 and ATIshikawa_1G42930 and ATIshikawa_1G60460 and ATIshikawa_1G71010 and ATIshikawa_2G14360 and ATIshikawa_2G29790 and ATIshikawa_3G30240 and ATIshikawa_3G46160 and ATIshikawa_4G28850 and AtCg00070 and AtCg00080 and AtCg00220 and AtCg00300 and AtCg00550 and AtCg00560 and AtCg00570 and AtCg00690 and AtCg00700

821. photosystem II (PSII_h_EXP_331), EC 1.10.3.9
   2 H2O, water [chloroplast] + 4 H+, proton [chloroplast] + 4 Photon [chloroplast] + 2 Plastoquinone-9 [chloroplast] + 0.00586738 prot_G00210 [chloroplast] + 0.00847227 prot_G00221 [chloroplast] + 0.0043989 prot_G00256 [chloroplast] + 0.00851752 prot_G00338 [chloroplast] + 0.00354605 prot_G00504 [chloroplast] + 0.00411388 prot_G00621 [chloroplast] + 0.00334461 prot_G00713 [chloroplast] + 0.0106049 prot_G00799 [chloroplast] + 0.00721216 prot_G01132 [chloroplast] + 0.0263364 prot_G01553 [chloroplast] + 0.0118793 prot_G01573 [chloroplast] + 0.00330264 prot_G01630 [chloroplast] + 0.0170967 prot_G01661 [chloroplast] + 0.0112498 prot_G01666 [chloroplast] + 0.0033811 prot_G01706 [chloroplast] + 0.00150243 prot_P56781 [chloroplast] + 0.0025454 prot_P56782 [chloroplast] + 0.00239724 prot_P56790 [chloroplast] + 0.00163125 prot_P60129 [chloroplast] + 0.00139477 prot_P61839 [chloroplast] + 0.00161446 prot_P62095 [chloroplast] + 0.00152104 prot_P62100 [chloroplast] + 0.00138054 prot_P62109 [chloroplast] + 0.00172321 prot_P62113 [chloroplast] => O2, oxygen [chloroplast] + 4 H+, proton [thylakoidLumen] + 2 Plastoquinol-9 [chloroplast]
   Genes: ATIshikawa_CG10200 and ATIshikawa_CG10250 and ATIshikawa_CG10790 and ATIshikawa_CG11170 and ATIshikawa_CG11340 and ATIshikawa_CG11350 and ATIshikawa_1G15610 and ATIshikawa_1G42930 and ATIshikawa_1G60460 and ATIshikawa_1G71010 and ATIshikawa_2G14360 and ATIshikawa_2G29790 and ATIshikawa_3G30240 and ATIshikawa_3G46160 and ATIshikawa_4G28850 and AtCg00070 and AtCg00080 and AtCg00220 and AtCg00300 and AtCg00550 and AtCg00560 and AtCg00570 and AtCg00690 and AtCg00700

822. photosystem II (PSII_h_EXP_332), EC 1.10.3.9
   2 H2O, water [chloroplast] + 4 H+, proton [chloroplast] + 4 Photon [chloroplast] + 2 Plastoquinone-9 [chloroplast] + 0.00586738 prot_G00210 [chloroplast] + 0.00847227 prot_G00221 [chloroplast] + 0.0043989 prot_G00256 [chloroplast] + 0.00851752 prot_G00338 [chloroplast] + 0.00354605 prot_G00504 [chloroplast] + 0.00411388 prot_G00621 [chloroplast] + 0.00334461 prot_G00713 [chloroplast] + 0.0106049 prot_G00799 [chloroplast] + 0.00721216 prot_G01132 [chloroplast] + 0.0170967 prot_G01548 [chloroplast] + 0.0263364 prot_G01553 [chloroplast] + 0.0033811 prot_G01571 [chloroplast] + 0.0118793 prot_G01577 [chloroplast] + 0.00330264 prot_G01630 [chloroplast] + 0.0112498 prot_G01666 [chloroplast] + 0.00150243 prot_P56781 [chloroplast] + 0.0025454 prot_P56782 [chloroplast] + 0.00239724 prot_P56790 [chloroplast] + 0.00163125 prot_P60129 [chloroplast] + 0.00139477 prot_P61839 [chloroplast] + 0.00161446 prot_P62095 [chloroplast] + 0.00152104 prot_P62100 [chloroplast] + 0.00138054 prot_P62109 [chloroplast] + 0.00172321 prot_P62113 [chloroplast] => O2, oxygen [chloroplast] + 4 H+, proton [thylakoidLumen] + 2 Plastoquinol-9 [chloroplast]
   Genes: ATIshikawa_CG10010 and ATIshikawa_CG10200 and ATIshikawa_CG10790 and ATIshikawa_CG11170 and ATIshikawa_CG11460 and ATIshikawa_CG11470 and ATIshikawa_1G15610 and ATIshikawa_1G42930 and ATIshikawa_1G60460 and ATIshikawa_1G71010 and ATIshikawa_2G14360 and ATIshikawa_2G29790 and ATIshikawa_3G30240 and ATIshikawa_3G46160 and ATIshikawa_4G28850 and AtCg00070 and AtCg00080 and AtCg00220 and AtCg00300 and AtCg00550 and AtCg00560 and AtCg00570 and AtCg00690 and AtCg00700

823. photosystem II (PSII_h_EXP_333), EC 1.10.3.9
   2 H2O, water [chloroplast] + 4 H+, proton [chloroplast] + 4 Photon [chloroplast] + 2 Plastoquinone-9 [chloroplast] + 0.00586738 prot_G00210 [chloroplast] + 0.00847227 prot_G00221 [chloroplast] + 0.0043989 prot_G00256 [chloroplast] + 0.00851752 prot_G00338 [chloroplast] + 0.00354605 prot_G00504 [chloroplast] + 0.00411388 prot_G00621 [chloroplast] + 0.00334461 prot_G00713 [chloroplast] + 0.0106049 prot_G00799 [chloroplast] + 0.00721216 prot_G01132 [chloroplast] + 0.0170967 prot_G01548 [chloroplast] + 0.0033811 prot_G01571 [chloroplast] + 0.00330264 prot_G01630 [chloroplast] + 0.0254697 prot_G01643 [chloroplast] + 0.0112498 prot_G01666 [chloroplast] + 0.0118793 prot_G01703 [chloroplast] + 0.00150243 prot_P56781 [chloroplast] + 0.0025454 prot_P56782 [chloroplast] + 0.00239724 prot_P56790 [chloroplast] + 0.00163125 prot_P60129 [chloroplast] + 0.00139477 prot_P61839 [chloroplast] + 0.00161446 prot_P62095 [chloroplast] + 0.00152104 prot_P62100 [chloroplast] + 0.00138054 prot_P62109 [chloroplast] + 0.00172321 prot_P62113 [chloroplast] => O2, oxygen [chloroplast] + 4 H+, proton [thylakoidLumen] + 2 Plastoquinol-9 [chloroplast]
   Genes: ATIshikawa_CG10140 and ATIshikawa_CG10200 and ATIshikawa_CG10640 and ATIshikawa_CG11170 and ATIshikawa_CG11460 and ATIshikawa_CG11470 and ATIshikawa_1G15610 and ATIshikawa_1G42930 and ATIshikawa_1G60460 and ATIshikawa_1G71010 and ATIshikawa_2G14360 and ATIshikawa_2G29790 and ATIshikawa_3G30240 and ATIshikawa_3G46160 and ATIshikawa_4G28850 and AtCg00070 and AtCg00080 and AtCg00220 and AtCg00300 and AtCg00550 and AtCg00560 and AtCg00570 and AtCg00690 and AtCg00700

824. photosystem II (PSII_h_EXP_334), EC 1.10.3.9
   2 H2O, water [chloroplast] + 4 H+, proton [chloroplast] + 4 Photon [chloroplast] + 2 Plastoquinone-9 [chloroplast] + 0.00586738 prot_G00210 [chloroplast] + 0.00847227 prot_G00221 [chloroplast] + 0.0043989 prot_G00256 [chloroplast] + 0.00851752 prot_G00338 [chloroplast] + 0.00354605 prot_G00504 [chloroplast] + 0.00411388 prot_G00621 [chloroplast] + 0.00334461 prot_G00713 [chloroplast] + 0.0106049 prot_G00799 [chloroplast] + 0.00721216 prot_G01132 [chloroplast] + 0.0170967 prot_G01548 [chloroplast] + 0.0118793 prot_G01573 [chloroplast] + 0.00330264 prot_G01630 [chloroplast] + 0.0254697 prot_G01643 [chloroplast] + 0.0112498 prot_G01666 [chloroplast] + 0.0033811 prot_G01706 [chloroplast] + 0.00150243 prot_P56781 [chloroplast] + 0.0025454 prot_P56782 [chloroplast] + 0.00239724 prot_P56790 [chloroplast] + 0.00163125 prot_P60129 [chloroplast] + 0.00139477 prot_P61839 [chloroplast] + 0.00161446 prot_P62095 [chloroplast] + 0.00152104 prot_P62100 [chloroplast] + 0.00138054 prot_P62109 [chloroplast] + 0.00172321 prot_P62113 [chloroplast] => O2, oxygen [chloroplast] + 4 H+, proton [thylakoidLumen] + 2 Plastoquinol-9 [chloroplast]
   Genes: ATIshikawa_CG10200 and ATIshikawa_CG10250 and ATIshikawa_CG10640 and ATIshikawa_CG11170 and ATIshikawa_CG11350 and ATIshikawa_CG11460 and ATIshikawa_1G15610 and ATIshikawa_1G42930 and ATIshikawa_1G60460 and ATIshikawa_1G71010 and ATIshikawa_2G14360 and ATIshikawa_2G29790 and ATIshikawa_3G30240 and ATIshikawa_3G46160 and ATIshikawa_4G28850 and AtCg00070 and AtCg00080 and AtCg00220 and AtCg00300 and AtCg00550 and AtCg00560 and AtCg00570 and AtCg00690 and AtCg00700

825. photosystem II (PSII_h_EXP_335), EC 1.10.3.9
   2 H2O, water [chloroplast] + 4 H+, proton [chloroplast] + 4 Photon [chloroplast] + 2 Plastoquinone-9 [chloroplast] + 0.00586738 prot_G00210 [chloroplast] + 0.00847227 prot_G00221 [chloroplast] + 0.0043989 prot_G00256 [chloroplast] + 0.00851752 prot_G00338 [chloroplast] + 0.00354605 prot_G00504 [chloroplast] + 0.00411388 prot_G00621 [chloroplast] + 0.00334461 prot_G00713 [chloroplast] + 0.0106049 prot_G00799 [chloroplast] + 0.00721216 prot_G01132 [chloroplast] + 0.0033811 prot_G01571 [chloroplast] + 0.0118793 prot_G01573 [chloroplast] + 0.00330264 prot_G01630 [chloroplast] + 0.0254697 prot_G01643 [chloroplast] + 0.0170967 prot_G01661 [chloroplast] + 0.0112498 prot_G01666 [chloroplast] + 0.00150243 prot_P56781 [chloroplast] + 0.0025454 prot_P56782 [chloroplast] + 0.00239724 prot_P56790 [chloroplast] + 0.00163125 prot_P60129 [chloroplast] + 0.00139477 prot_P61839 [chloroplast] + 0.00161446 prot_P62095 [chloroplast] + 0.00152104 prot_P62100 [chloroplast] + 0.00138054 prot_P62109 [chloroplast] + 0.00172321 prot_P62113 [chloroplast] => O2, oxygen [chloroplast] + 4 H+, proton [thylakoidLumen] + 2 Plastoquinol-9 [chloroplast]
   Genes: ATIshikawa_CG10200 and ATIshikawa_CG10250 and ATIshikawa_CG10640 and ATIshikawa_CG11170 and ATIshikawa_CG11340 and ATIshikawa_CG11470 and ATIshikawa_1G15610 and ATIshikawa_1G42930 and ATIshikawa_1G60460 and ATIshikawa_1G71010 and ATIshikawa_2G14360 and ATIshikawa_2G29790 and ATIshikawa_3G30240 and ATIshikawa_3G46160 and ATIshikawa_4G28850 and AtCg00070 and AtCg00080 and AtCg00220 and AtCg00300 and AtCg00550 and AtCg00560 and AtCg00570 and AtCg00690 and AtCg00700

826. photosystem II (PSII_h_EXP_336), EC 1.10.3.9
   2 H2O, water [chloroplast] + 4 H+, proton [chloroplast] + 4 Photon [chloroplast] + 2 Plastoquinone-9 [chloroplast] + 0.00586738 prot_G00210 [chloroplast] + 0.00847227 prot_G00221 [chloroplast] + 0.0043989 prot_G00256 [chloroplast] + 0.00851752 prot_G00338 [chloroplast] + 0.00354605 prot_G00504 [chloroplast] + 0.00411388 prot_G00621 [chloroplast] + 0.00334461 prot_G00713 [chloroplast] + 0.0106049 prot_G00799 [chloroplast] + 0.00721216 prot_G01132 [chloroplast] + 0.0170967 prot_G01548 [chloroplast] + 0.0263364 prot_G01553 [chloroplast] + 0.0118793 prot_G01573 [chloroplast] + 0.0033811 prot_G01624 [chloroplast] + 0.00330264 prot_G01630 [chloroplast] + 0.0112498 prot_G01666 [chloroplast] + 0.00150243 prot_P56781 [chloroplast] + 0.0025454 prot_P56782 [chloroplast] + 0.00239724 prot_P56790 [chloroplast] + 0.00163125 prot_P60129 [chloroplast] + 0.00139477 prot_P61839 [chloroplast] + 0.00161446 prot_P62095 [chloroplast] + 0.00152104 prot_P62100 [chloroplast] + 0.00138054 prot_P62109 [chloroplast] + 0.00172321 prot_P62113 [chloroplast] => O2, oxygen [chloroplast] + 4 H+, proton [thylakoidLumen] + 2 Plastoquinol-9 [chloroplast]
   Genes: ATIshikawa_CG10200 and ATIshikawa_CG10250 and ATIshikawa_CG10790 and ATIshikawa_CG11170 and ATIshikawa_CG11190 and ATIshikawa_CG11460 and ATIshikawa_1G15610 and ATIshikawa_1G42930 and ATIshikawa_1G60460 and ATIshikawa_1G71010 and ATIshikawa_2G14360 and ATIshikawa_2G29790 and ATIshikawa_3G30240 and ATIshikawa_3G46160 and ATIshikawa_4G28850 and AtCg00070 and AtCg00080 and AtCg00220 and AtCg00300 and AtCg00550 and AtCg00560 and AtCg00570 and AtCg00690 and AtCg00700

827. photosystem II (PSII_h_EXP_337), EC 1.10.3.9
   2 H2O, water [chloroplast] + 4 H+, proton [chloroplast] + 4 Photon [chloroplast] + 2 Plastoquinone-9 [chloroplast] + 0.00586738 prot_G00210 [chloroplast] + 0.00847227 prot_G00221 [chloroplast] + 0.0043989 prot_G00256 [chloroplast] + 0.00851752 prot_G00338 [chloroplast] + 0.00354605 prot_G00504 [chloroplast] + 0.00411388 prot_G00621 [chloroplast] + 0.00334461 prot_G00713 [chloroplast] + 0.0106049 prot_G00799 [chloroplast] + 0.00721216 prot_G01132 [chloroplast] + 0.0263364 prot_G01553 [chloroplast] + 0.0033811 prot_G01571 [chloroplast] + 0.0118793 prot_G01573 [chloroplast] + 0.00330264 prot_G01630 [chloroplast] + 0.0112498 prot_G01666 [chloroplast] + 0.0170967 prot_G01700 [chloroplast] + 0.00150243 prot_P56781 [chloroplast] + 0.0025454 prot_P56782 [chloroplast] + 0.00239724 prot_P56790 [chloroplast] + 0.00163125 prot_P60129 [chloroplast] + 0.00139477 prot_P61839 [chloroplast] + 0.00161446 prot_P62095 [chloroplast] + 0.00152104 prot_P62100 [chloroplast] + 0.00138054 prot_P62109 [chloroplast] + 0.00172321 prot_P62113 [chloroplast] => O2, oxygen [chloroplast] + 4 H+, proton [thylakoidLumen] + 2 Plastoquinol-9 [chloroplast]
   Genes: ATIshikawa_CG10200 and ATIshikawa_CG10250 and ATIshikawa_CG10790 and ATIshikawa_CG11170 and ATIshikawa_CG11180 and ATIshikawa_CG11470 and ATIshikawa_1G15610 and ATIshikawa_1G42930 and ATIshikawa_1G60460 and ATIshikawa_1G71010 and ATIshikawa_2G14360 and ATIshikawa_2G29790 and ATIshikawa_3G30240 and ATIshikawa_3G46160 and ATIshikawa_4G28850 and AtCg00070 and AtCg00080 and AtCg00220 and AtCg00300 and AtCg00550 and AtCg00560 and AtCg00570 and AtCg00690 and AtCg00700

828. photosystem II (PSII_h_EXP_338), EC 1.10.3.9
   2 H2O, water [chloroplast] + 4 H+, proton [chloroplast] + 4 Photon [chloroplast] + 2 Plastoquinone-9 [chloroplast] + 0.00586738 prot_G00210 [chloroplast] + 0.00847227 prot_G00221 [chloroplast] + 0.0043989 prot_G00256 [chloroplast] + 0.00851752 prot_G00338 [chloroplast] + 0.00354605 prot_G00504 [chloroplast] + 0.00411388 prot_G00621 [chloroplast] + 0.00334461 prot_G00713 [chloroplast] + 0.0106049 prot_G00799 [chloroplast] + 0.00721216 prot_G01132 [chloroplast] + 0.0170967 prot_G01548 [chloroplast] + 0.0033811 prot_G01571 [chloroplast] + 0.0118793 prot_G01573 [chloroplast] + 0.00330264 prot_G01630 [chloroplast] + 0.0112498 prot_G01666 [chloroplast] + 0.0254697 prot_G01707 [chloroplast] + 0.00150243 prot_P56781 [chloroplast] + 0.0025454 prot_P56782 [chloroplast] + 0.00239724 prot_P56790 [chloroplast] + 0.00163125 prot_P60129 [chloroplast] + 0.00139477 prot_P61839 [chloroplast] + 0.00161446 prot_P62095 [chloroplast] + 0.00152104 prot_P62100 [chloroplast] + 0.00138054 prot_P62109 [chloroplast] + 0.00172321 prot_P62113 [chloroplast] => O2, oxygen [chloroplast] + 4 H+, proton [thylakoidLumen] + 2 Plastoquinol-9 [chloroplast]
   Genes: ATIshikawa_CG10200 and ATIshikawa_CG10250 and ATIshikawa_CG10510 and ATIshikawa_CG11170 and ATIshikawa_CG11460 and ATIshikawa_CG11470 and ATIshikawa_1G15610 and ATIshikawa_1G42930 and ATIshikawa_1G60460 and ATIshikawa_1G71010 and ATIshikawa_2G14360 and ATIshikawa_2G29790 and ATIshikawa_3G30240 and ATIshikawa_3G46160 and ATIshikawa_4G28850 and AtCg00070 and AtCg00080 and AtCg00220 and AtCg00300 and AtCg00550 and AtCg00560 and AtCg00570 and AtCg00690 and AtCg00700

829. photosystem II (PSII_h_EXP_339), EC 1.10.3.9
   2 H2O, water [chloroplast] + 4 H+, proton [chloroplast] + 4 Photon [chloroplast] + 2 Plastoquinone-9 [chloroplast] + 0.00586738 prot_G00210 [chloroplast] + 0.00847227 prot_G00221 [chloroplast] + 0.0043989 prot_G00256 [chloroplast] + 0.00851752 prot_G00338 [chloroplast] + 0.00354605 prot_G00504 [chloroplast] + 0.00411388 prot_G00621 [chloroplast] + 0.00334461 prot_G00713 [chloroplast] + 0.0106049 prot_G00799 [chloroplast] + 0.00721216 prot_G01132 [chloroplast] + 0.0170967 prot_G01548 [chloroplast] + 0.0033811 prot_G01571 [chloroplast] + 0.0118793 prot_G01573 [chloroplast] + 0.00330264 prot_G01630 [chloroplast] + 0.0254391 prot_G01638 [chloroplast] + 0.0112498 prot_G01666 [chloroplast] + 0.00150243 prot_P56781 [chloroplast] + 0.0025454 prot_P56782 [chloroplast] + 0.00239724 prot_P56790 [chloroplast] + 0.00163125 prot_P60129 [chloroplast] + 0.00139477 prot_P61839 [chloroplast] + 0.00161446 prot_P62095 [chloroplast] + 0.00152104 prot_P62100 [chloroplast] + 0.00138054 prot_P62109 [chloroplast] + 0.00172321 prot_P62113 [chloroplast] => O2, oxygen [chloroplast] + 4 H+, proton [thylakoidLumen] + 2 Plastoquinol-9 [chloroplast]
   Genes: ATIshikawa_CG10200 and ATIshikawa_CG10250 and ATIshikawa_CG10440 and ATIshikawa_CG11170 and ATIshikawa_CG11460 and ATIshikawa_CG11470 and ATIshikawa_1G15610 and ATIshikawa_1G42930 and ATIshikawa_1G60460 and ATIshikawa_1G71010 and ATIshikawa_2G14360 and ATIshikawa_2G29790 and ATIshikawa_3G30240 and ATIshikawa_3G46160 and ATIshikawa_4G28850 and AtCg00070 and AtCg00080 and AtCg00220 and AtCg00300 and AtCg00550 and AtCg00560 and AtCg00570 and AtCg00690 and AtCg00700

830. photosystem II (PSII_h_EXP_34), EC 1.10.3.9
   2 H2O, water [chloroplast] + 4 H+, proton [chloroplast] + 4 Photon [chloroplast] + 2 Plastoquinone-9 [chloroplast] + 0.00586738 prot_G00210 [chloroplast] + 0.00847227 prot_G00221 [chloroplast] + 0.0043989 prot_G00256 [chloroplast] + 0.00851752 prot_G00338 [chloroplast] + 0.00354605 prot_G00504 [chloroplast] + 0.00411388 prot_G00621 [chloroplast] + 0.00334461 prot_G00713 [chloroplast] + 0.00721216 prot_G01132 [chloroplast] + 0.0106338 prot_G01526 [chloroplast] + 0.0033811 prot_G01571 [chloroplast] + 0.0118793 prot_G01573 [chloroplast] + 0.00330264 prot_G01630 [chloroplast] + 0.0254391 prot_G01638 [chloroplast] + 0.0170967 prot_G01661 [chloroplast] + 0.0112498 prot_G01666 [chloroplast] + 0.00150243 prot_P56781 [chloroplast] + 0.0025454 prot_P56782 [chloroplast] + 0.00239724 prot_P56790 [chloroplast] + 0.00163125 prot_P60129 [chloroplast] + 0.00139477 prot_P61839 [chloroplast] + 0.00161446 prot_P62095 [chloroplast] + 0.00152104 prot_P62100 [chloroplast] + 0.00138054 prot_P62109 [chloroplast] + 0.00172321 prot_P62113 [chloroplast] => O2, oxygen [chloroplast] + 4 H+, proton [thylakoidLumen] + 2 Plastoquinol-9 [chloroplast]
   Genes: ATIshikawa_CG10200 and ATIshikawa_CG10250 and ATIshikawa_CG10440 and ATIshikawa_CG11170 and ATIshikawa_CG11340 and ATIshikawa_CG11470 and ATIshikawa_1G15610 and ATIshikawa_1G42930 and ATIshikawa_1G60460 and ATIshikawa_1G71010 and ATIshikawa_2G14360 and ATIshikawa_2G29790 and ATIshikawa_3G30240 and ATIshikawa_4G28850 and ATIshikawa_5G64990 and AtCg00070 and AtCg00080 and AtCg00220 and AtCg00300 and AtCg00550 and AtCg00560 and AtCg00570 and AtCg00690 and AtCg00700

831. photosystem II (PSII_h_EXP_340), EC 1.10.3.9
   2 H2O, water [chloroplast] + 4 H+, proton [chloroplast] + 4 Photon [chloroplast] + 2 Plastoquinone-9 [chloroplast] + 0.00586738 prot_G00210 [chloroplast] + 0.00847227 prot_G00221 [chloroplast] + 0.0043989 prot_G00256 [chloroplast] + 0.00851752 prot_G00338 [chloroplast] + 0.00354605 prot_G00504 [chloroplast] + 0.00411388 prot_G00621 [chloroplast] + 0.00334461 prot_G00713 [chloroplast] + 0.0106049 prot_G00799 [chloroplast] + 0.00721216 prot_G01132 [chloroplast] + 0.0263364 prot_G01553 [chloroplast] + 0.00330264 prot_G01630 [chloroplast] + 0.0170967 prot_G01661 [chloroplast] + 0.0112498 prot_G01666 [chloroplast] + 0.0118793 prot_G01703 [chloroplast] + 0.0033811 prot_G01706 [chloroplast] + 0.00150243 prot_P56781 [chloroplast] + 0.0025454 prot_P56782 [chloroplast] + 0.00239724 prot_P56790 [chloroplast] + 0.00163125 prot_P60129 [chloroplast] + 0.00139477 prot_P61839 [chloroplast] + 0.00161446 prot_P62095 [chloroplast] + 0.00152104 prot_P62100 [chloroplast] + 0.00138054 prot_P62109 [chloroplast] + 0.00172321 prot_P62113 [chloroplast] => O2, oxygen [chloroplast] + 4 H+, proton [thylakoidLumen] + 2 Plastoquinol-9 [chloroplast]
   Genes: ATIshikawa_CG10140 and ATIshikawa_CG10200 and ATIshikawa_CG10790 and ATIshikawa_CG11170 and ATIshikawa_CG11340 and ATIshikawa_CG11350 and ATIshikawa_1G15610 and ATIshikawa_1G42930 and ATIshikawa_1G60460 and ATIshikawa_1G71010 and ATIshikawa_2G14360 and ATIshikawa_2G29790 and ATIshikawa_3G30240 and ATIshikawa_3G46160 and ATIshikawa_4G28850 and AtCg00070 and AtCg00080 and AtCg00220 and AtCg00300 and AtCg00550 and AtCg00560 and AtCg00570 and AtCg00690 and AtCg00700

832. photosystem II (PSII_h_EXP_341), EC 1.10.3.9
   2 H2O, water [chloroplast] + 4 H+, proton [chloroplast] + 4 Photon [chloroplast] + 2 Plastoquinone-9 [chloroplast] + 0.00586738 prot_G00210 [chloroplast] + 0.00847227 prot_G00221 [chloroplast] + 0.0043989 prot_G00256 [chloroplast] + 0.00851752 prot_G00338 [chloroplast] + 0.00354605 prot_G00504 [chloroplast] + 0.00411388 prot_G00621 [chloroplast] + 0.00334461 prot_G00713 [chloroplast] + 0.0106049 prot_G00799 [chloroplast] + 0.00721216 prot_G01132 [chloroplast] + 0.0170967 prot_G01548 [chloroplast] + 0.0263364 prot_G01553 [chloroplast] + 0.0118793 prot_G01577 [chloroplast] + 0.00330264 prot_G01630 [chloroplast] + 0.0112498 prot_G01666 [chloroplast] + 0.0033811 prot_G01706 [chloroplast] + 0.00150243 prot_P56781 [chloroplast] + 0.0025454 prot_P56782 [chloroplast] + 0.00239724 prot_P56790 [chloroplast] + 0.00163125 prot_P60129 [chloroplast] + 0.00139477 prot_P61839 [chloroplast] + 0.00161446 prot_P62095 [chloroplast] + 0.00152104 prot_P62100 [chloroplast] + 0.00138054 prot_P62109 [chloroplast] + 0.00172321 prot_P62113 [chloroplast] => O2, oxygen [chloroplast] + 4 H+, proton [thylakoidLumen] + 2 Plastoquinol-9 [chloroplast]
   Genes: ATIshikawa_CG10010 and ATIshikawa_CG10200 and ATIshikawa_CG10790 and ATIshikawa_CG11170 and ATIshikawa_CG11350 and ATIshikawa_CG11460 and ATIshikawa_1G15610 and ATIshikawa_1G42930 and ATIshikawa_1G60460 and ATIshikawa_1G71010 and ATIshikawa_2G14360 and ATIshikawa_2G29790 and ATIshikawa_3G30240 and ATIshikawa_3G46160 and ATIshikawa_4G28850 and AtCg00070 and AtCg00080 and AtCg00220 and AtCg00300 and AtCg00550 and AtCg00560 and AtCg00570 and AtCg00690 and AtCg00700